Organism: Rattus norvegicus
Category: Metabolic
Propagated by homology from PW024508

Reactions among these elements:
1. Dihydroxyacetone phosphate + NADH => Glycerol 3-phosphate + NAD; catalysed by Glycerol-3-phosphate dehydrogenase [NAD(+)], cytoplasmic
2. Erucoyl-CoA + Glycerol 3-phosphate => Coenzyme A + LysoPA(22:1(13Z)/0:0); catalysed by Glycerol-3-phosphate acyltransferase (Gpat2)
3. LysoPA(22:1(13Z)/0:0) + γ-Linolenoyl-CoA => Coenzyme A + PA(22:1(13Z)/18:3(6Z,9Z,12Z)); catalysed by 1-Acyl-sn-glycerol-3-phosphate acyltransferase
4. PA(22:1(13Z)/18:3(6Z,9Z,12Z)) + Water => DG(22:1(13Z)/18:3(6Z,9Z,12Z)/0:0) + Phosphate; catalysed by Phosphatidate phosphatase
5. DG(22:1(13Z)/18:3(6Z,9Z,12Z)/0:0) + Eicosatetraenoyl-CoA => TG(22:1(13Z)/18:3(6Z,9Z,12Z)/20:4(8Z,11Z,14Z,17Z)) + Coenzyme A; catalysed by Diacylglycerol O-acyltransferase

Proteins:
Glycerol-3-phosphate dehydrogenase [NAD(+)], cytoplasmic (Gpd1, Q5I0F4)

Metabolites:
Coenzyme A; DG(22:1(13Z)/18:3(6Z,9Z,12Z)/0:0); Dihydroxyacetone phosphate; Eicosatetraenoyl-CoA; Erucoyl-CoA; Glycerol 3-phosphate; Hydrogen Ion; LysoPA(22:1(13Z)/0:0); NAD; NADH; PA(22:1(13Z)/18:3(6Z,9Z,12Z)); Phosphate; TG(22:1(13Z)/18:3(6Z,9Z,12Z)/20:4(8Z,11Z,14Z,17Z)); Water; γ-Linolenoyl-CoA

Description:
A triglyceride (TG, triacylglycerol, TAG, or triacylglyceride) is an ester derived from glycerol and three fatty acids. Triglycerides are the main constituents of body fat in humans and other animals, as well as vegetable fat. They are also present in the blood to enable the bidirectional transference of adipose fat and blood glucose from the liver, and are a major component of human skin oils. (Wikipedia) De novo biosynthesis of triglycerides is also known as the phosphatidic acid pathway, and it is mainly associated with the liver and adipose tissue. All membrane-localized enzymes are coloured dark green in the image. First, dihydroxyacetone phosphate (or glycerone phosphate) from glycolysis is used by the cytosolic enzyme glycerol-3-phosphate dehydrogenase [NAD(+)] to synthesize sn-glycerol 3-phosphate. Second, the mitochondrial outer membrane enzyme glycerol-3-phosphate acyltransferase esterifies an acyl-group to the sn-1 position of sn-glycerol 3-phosphate to form 1-acyl-sn-glycerol 3-phosphate (lysophosphatidic acid or LPA). The next three steps are localized to the endoplasmic reticulum membrane. The enzyme 1-acyl-sn-glycerol-3-phosphate acyltransferase converts LPA into phosphatidic acid (1,2-diacyl-sn-glycerol 3-phosphate) by esterifying an acyl-group to the sn-2 position of the glycerol backbone. Next, magnesium-dependent phosphatidate phosphatase catalyzes the conversion of phosphatidic acid into diacylglycerol. Last, the enzyme diacylglycerol O-acyltransferase synthesizes triacylglycerol from diacylglycerol and a fatty acyl-CoA.

Pathway: De Novo Triacylglycerol Biosynthesis TG(22:1(13Z)/18:3(6Z,9Z,12Z)/20:4(8Z,11Z,14Z,17Z)) (PW174117)